One subsystem of filtered-Reactions.tbl (DriesClose/Validation-PaRMMoSaHN), a genome-scale metabolic model of an organism or community that the file does not name: 7 reactions and 2 genes.

1. D-glucose aldose-ketose-isomerase, EC 5.3.1.5
   D-Glucose ⇌ D-Fructose  (cytosol)
   Genes: KDHFCO_05260

2. D-glucose aldose-ketose-isomerase, EC 5.3.1.5
   beta-D-Glucose ⇌ D-Fructose  (cytosol)
   Genes: KDHFCO_05260

3. alpha-D-Glucose aldose-ketose-isomerase, EC 5.3.1.5
   ALPHA-D-GLUCOSE ⇌ D-Fructose  (cytosol)
   Genes: KDHFCO_05260

4. D-xylose aldose-ketose-isomerase, EC 5.3.1.5
   Xylose ⇌ D-Lyxulose  (cytosol)
   Genes: KDHFCO_05260

5. ATP:D-xylulose 5-phosphotransferase, EC 2.7.1.17
   ATP + D-Lyxulose → H+ + ADP + D-Xylulose5-phosphate  (cytosol)
   Genes: KDHFCO_12840

6. D-xylose aldose-ketose-isomerase, EC 5.3.1.5
   alpha-D-Xylose ⇌ D-Lyxulose  (cytosol)
   Genes: KDHFCO_05260

7. D-xylose aldose-ketose-isomerase, EC 5.3.1.5
   beta-D-Xylose ⇌ D-Lyxulose  (cytosol)
   Genes: KDHFCO_05260

Subsystem: D-xylose degradation I